Results_151006_Aerobic_0.25_iMM904_NADcorrected_1127_FTHFLm_g (tlawrence3/Tasmanian-Devil): Fatty Acid Metabolism
Organism: Saccharomyces cerevisiae S288C
5 reactions and 5 genes.
The model file names no subsystems; reactions are grouped by the subsystem or pathway that their identifiers have in BiGG, VMH, KEGG or MetaCyc, so a group may be only a fragment of its pathway.

1. Carnitine O aceyltransferase  mitochondrial, EC 2.3.1.7
   O_Acetylcarnitine + Coenzyme_A ⇌ Acetyl_CoA + L_Carnitine  (mitochondrion)
   Genes: CAT2

2. Fatty acid synthase  n C80   lumped reaction, EC 2.3.1.85
   Acetyl_CoA + 8 H + 3 Malonyl_CoA + 6 Nicotinamide adenine dinucleotide phosphate reduced → 3 CO2 + 4 Coenzyme_A + 2 H2O + 6 NADP+ + octanoate n C80  (cytosol)
   Genes: ACB1 and ACC1 and (FAS1 and FAS2)

3. Fatty acid synthase  n C100, EC 2.3.1.85
   3 H + Malonyl_CoA + 2 Nicotinamide adenine dinucleotide phosphate reduced + octanoate n C80 → CO2 + Coenzyme_A + Decanoate n C100 + H2O + 2 NADP+  (cytosol)
   Genes: ACB1 and ACC1 and (FAS1 and FAS2)

4. Fatty acid synthase  n C120, EC 2.3.1.85
   Decanoate n C100 + 3 H + Malonyl_CoA + 2 Nicotinamide adenine dinucleotide phosphate reduced → CO2 + Coenzyme_A + Dodecanoate n C120 + H2O + 2 NADP+  (cytosol)
   Genes: ACB1 and ACC1 and (FAS1 and FAS2)

5. Fatty acid synthase  n C140, EC 2.3.1.85
   Dodecanoate n C120 + 3 H + Malonyl_CoA + 2 Nicotinamide adenine dinucleotide phosphate reduced → CO2 + Coenzyme_A + H2O + 2 NADP+ + tetradecanoate n C140  (cytosol)
   Genes: ACB1 and ACC1 and (FAS1 and FAS2)

Genes: CAT2, ACB1, ACC1, FAS1, FAS2